One subsystem of 163 (emmaatlls/git_repository_emma), a genome-scale metabolic model of an organism or community that the file does not name: 23 reactions and 26 genes.
The model file names no subsystems; reactions are grouped by the subsystem or pathway that their identifiers have in BiGG, VMH, KEGG or MetaCyc, so a group may be only a fragment of its pathway.

- Trans 4 Hydroxycinnamate + ATP + Coenzyme A => AMP + P coumaroyl CoA C30H38N7O18P3S1 + Diphosphate in the cytosol. 4-Coumarate:Coa Ligase (AMP-Forming) (EC 6.2.1.12), encoded by PLDIME_04458.
- P coumaroyl CoA C30H38N7O18P3S1 + H2O => 4-Hydroxybenzaldehyde + Acetyl-CoA in the cytosol. Enoyl CoA hydratasealdolase, encoded by PLDIME_04456.
- 4-Hydroxybenzoate + H+ + Nicotinamide adenine dinucleotide phosphate - reduced + O2 => 3,4-Dihydroxybenzoate + H2O + Nicotinamide adenine dinucleotide phosphate in the cytosol. 4 hydroxybenzoate NADPHoxygen oxidoreductase  3 hydroxylating (EC 1.14.13.2, 1.14.13.33), encoded by PLDIME_03450.
- 3,4-Dihydroxybenzoate + O2 => Cis,cis-Butadiene-1,2,4-tricarboxylate + 2 H+ in the cytosol. Protocatechuate 3 4 dioxygenase (EC 1.13.11.3), encoded by PLDIME_00806 and PLDIME_00807.
- Cis,cis-Butadiene-1,2,4-tricarboxylate + H+ => 4-Carboxymuconolactone in the cytosol. 3 carboxy cis cis muconate cycloisomerase (EC 5.5.1.2), encoded by PLDIME_00804.
- 4-Carboxymuconolactone + H+ => 5-Oxo-4,5-dihydrofuran-2-acetate + CO2 in the cytosol. 4-CARBOXYMUCONOLACTONE-DECARBOXYLASE-RXN (EC 4.1.1.44), encoded by PLDIME_00802 or PLDIME_01280.
- Mucolactone <=> 5-Oxo-4,5-dihydrofuran-2-acetate in the cytosol. Mucolactone isomerase (EC 5.3.3.4), encoded by PLDIME_05738.
- 5-Oxo-4,5-dihydrofuran-2-acetate + H2O => 3-Oxoadipate + H+ in the cytosol. 3-oxoadipate enol-lactone hydrolase (EC 3.1.1.24), encoded by PLDIME_00665 or PLDIME_00803.
- 3-Oxoadipate + Succinyl-CoA => 3-Oxoadipyl-CoA + Succinate in the cytosol. 3-oxoadipate CoA-transferase (EC 2.8.3.6), no gene assigned.
- Benzoate + H+ + Nicotinamide adenine dinucleotide - reduced + O2 => Cis-1,2-Dihydroxycyclohexa-3,5-diene-1-carboxylate + Nicotinamide adenine dinucleotide in the cytosol. Benzoate 1,2-dioxygenase (EC 1.14.12.10), encoded by (PLDIME_03474 and PLDIME_04161 and PLDIME_04422) or (PLDIME_05729 and PLDIME_05730 and PLDIME_05731).
- Cis-1,2-Dihydroxycyclohexa-3,5-diene-1-carboxylate + Nicotinamide adenine dinucleotide => Catechol + CO2 + Nicotinamide adenine dinucleotide - reduced in the cytosol. 1,2-dihydrodihydroxybenzoate dehydrogenase (EC 1.3.1.25), encoded by PLDIME_05728.
- Catechol + O2 => Cis,cis-Muconate + 2 H+ in the cytosol. Catechol 1,2-dioxygenase; (EC 1.13.11.1), encoded by PLDIME_05737.
- Cis,cis-Muconate + H+ <=> Mucolactone in the cytosol. Muconate cycloisomerase (EC 5.5.1.1), encoded by PLDIME_05739.
- 3,4-Dihydroxy-trans-cinnamate + ATP + Coenzyme A => AMP + Caffeoyl-CoA + Diphosphate in the cytosol. Feruloyl coenzyme A synthetase  AMP forming (EC 6.2.1.12), encoded by PLDIME_04458.
- Caffeoyl-CoA + H2O => 3,4-dihydroxybenzaldehyde + Acetyl-CoA in the cytosol. Enoyl CoA hydratasealdolase, encoded by PLDIME_04456.
- 3,4-dihydroxybenzaldehyde + H2O + Nicotinamide adenine dinucleotide => 3,4-Dihydroxybenzoate + 2 H+ + Nicotinamide adenine dinucleotide - reduced in the cytosol. Vanillin NAD oxidoreductase  34dhbald, encoded by PLDIME_04457.
- Coniferol + Nicotinamide adenine dinucleotide => Coniferyl aldehyde + H+ + Nicotinamide adenine dinucleotide - reduced in the cytosol. Coniferyl alcohol dehydrogenase, encoded by PLDIME_03829.
- Coniferyl aldehyde + H2O + Nicotinamide adenine dinucleotide => Ferulate + 2 H+ + Nicotinamide adenine dinucleotide - reduced in the cytosol. Coniferyl aldehyde dehydrogenase (EC 1.2.1.68), encoded by PLDIME_02517.
- ATP + Coenzyme A + Ferulate => AMP + Feruloyl-CoA + Diphosphate in the cytosol. Feruloyl coenzyme A synthetase  AMP forming (EC 6.2.1.12, 6.2.1.34), encoded by PLDIME_04458.
- Feruloyl-CoA + H2O => Acetyl-CoA + Vanillin in the cytosol. Enoyl coa hydratasealdolase (EC 4.1.2.41), encoded by PLDIME_04456.
- H2O + Nicotinamide adenine dinucleotide + Vanillin => 2 H+ + Nicotinamide adenine dinucleotide - reduced + Vanillate in the cytosol. VanillinNAD oxidoreductase (EC 1.2.1.67), encoded by PLDIME_04457.
- H+ + Nicotinamide adenine dinucleotide - reduced + O2 + Vanillate => 3,4-Dihydroxybenzoate + Formaldehyde + H2O + Nicotinamide adenine dinucleotide in the cytosol. Vanillateoxygen oxidoreductase  demethylating (EC 1.14.13.82), encoded by PLDIME_04462 and PLDIME_04464.
- 3-Dehydroshikimate => 3,4-Dihydroxybenzoate + H2O in the cytosol. Dehydroshikimate dehydratase (EC 4.2.1.118), encoded by PLDIME_03003.

Genes: PLDIME_04458, PLDIME_00802, PLDIME_01280, PLDIME_03450, PLDIME_03474, PLDIME_04161, PLDIME_04422, PLDIME_05729, PLDIME_05730, PLDIME_05731, PLDIME_05728, PLDIME_04456, PLDIME_05737, PLDIME_03829, PLDIME_02517, PLDIME_03003, PLDIME_05739, PLDIME_00804, PLDIME_05738, PLDIME_00665, PLDIME_00803, PLDIME_00806, PLDIME_00807, PLDIME_04457, PLDIME_04462, PLDIME_04464

Subsystem: Aromatic Compounds Degradation, B Ketoadipate pathway